heterolactic fermentation in Phytophthora infestans
Subsystem of 16bestgem Phytophthora infestans, a genome-scale metabolic model of Phytophthora infestans. It holds 14 reactions and 135 genes.

1. 2-Phospho-D-glycerate hydro-lyase (2PGADEHYDRAT-RXN)
   2-phospho-D-glycerate <=> phosphoenolpyruvate + H2O  (cytosol)
   Genes: (PITG_03700T0 and PITG_03698T0) or (PITG_14195T0) or (PITG_16057T0) or (PITG_06260T0) or (PITG_20261T0)

2. ATP:pyruvate O2-phosphotransferase (PEPDEPHOS-RXN)
   H+ + phosphoenolpyruvate + ADP => pyruvate + ATP  (cytosol)
   Genes: (PITG_09393T0 and PITG_09394T0 and PITG_02757T0 and PITG_09400T0) or (PITG_16335T0) or (PITG_07405T0) or (PITG_02757T0) or (PITG_09393T0 and PITG_09394T0 and PITG_09400T0) or (PITG_19977T0 and PITG_07575T0)

3. D-lactate dehydrogenase (DLACTDEHYDROGNAD-RXN)
   (R)-lactate + NAD+ <=> pyruvate + NADH + H+  (cytosol)
   Genes: (PITG_01407T0 and PITG_01408T0) or (PITG_05555T0 and PITG_05553T0 and PITG_05556T0) or (PITG_08572T0) or (PITG_06444T0) or (PITG_02246T0 and PITG_02245T0)

4. Ethanol:NAD+ oxidoreductase (ALCOHOL-DEHYDROG-RXN)
   ethanol + NAD+ <=> acetaldehyde + NADH + H+  (cytosol)
   Genes: (PITG_20629T0) or (PITG_02902T0 and PITG_02899T0 and PITG_02901T0) or (PITG_05373T0) or (PITG_17850T0 and PITG_21743T0 and PITG_23241T0 and PITG_08869T0 and PITG_00972T0 and PITG_22864T0 and PITG_02188T0 and PITG_21744T0 and PITG_08841T0 and PITG_08843T0 and PITG_08842T0 and PITG_11623T0 and PITG_21585T0 and PITG_08846T0 and PITG_17046T0 and PITG_08850T0 and PITG_10855T0 and PITG_08867T0 and PITG_17045T0 and PITG_08866T0 and PITG_08803T0 and PITG_08845T0 and PITG_08844T0) or (PITG_08468T0) or (PITG_17850T0 and PITG_21743T0 and PITG_11293T0 and PITG_11295T0 and PITG_23241T0 and PITG_08869T0 and PITG_00972T0 and PITG_22864T0 and PITG_02188T0 and PITG_10292T0 and PITG_21744T0 and PITG_08841T0 and PITG_08843T0 and PITG_08842T0 and PITG_11623T0 and PITG_21585T0 and PITG_08846T0 and PITG_10293T0 and PITG_17046T0 and PITG_11294T0 and PITG_08850T0 and PITG_10855T0 and PITG_08867T0 and PITG_17045T0 and PITG_08866T0 and PITG_08803T0 and PITG_10290T0 and PITG_08845T0 and PITG_08844T0) or (PITG_09003T0) or (PITG_02428T0) or (PITG_10290T0 and PITG_11293T0 and PITG_10292T0 and PITG_10293T0 and PITG_11294T0 and PITG_11295T0) or (PITG_08679T0 and PITG_08677T0) or (PITG_08266T0 and PITG_10095T0) or (PITG_17667T0)

5. ATP:D-fructose 6-phosphotransferase (FRUCTOKINASE-RXN)
   β-D-fructofuranose + ATP => H+ + β-D-fructofuranose 6-phosphate + ADP  (cytosol)
   Genes: (PITG_20465T0) or (PITG_03920T0 and PITG_03919T0) or (PITG_02500T0) or (PITG_20464T0)

6. beta-D-Glucose 6-phosphate ketol-isomerase (PGLUCISOM-RXN)
   α-D-glucose 6-phosphate <=> β-D-fructofuranose 6-phosphate  (cytosol)
   Genes: (PITG_01862T0) or (PITG_16459T0) or (PITG_19174T0)

7. D-Glyceraldehyde-3-phosphate:NAD+ oxidoreductase(phosphorylating) (GAPOXNPHOSPHN-RXN)
   D-glyceraldehyde 3-phosphate + phosphate + NAD+ <=> H+ + 3-phospho-D-glyceroyl phosphate + NADH  (cytosol)
   Genes: (PITG_07887T0) or (PITG_20970T0 and PITG_01940T0 and PITG_01938T0 and PITG_01939T0) or (PITG_22103T0 and PITG_19493T0 and PITG_16047T0) or (PITG_19961T0 and PITG_19495T0) or (PITG_16048T0)

8. ATP:3-phospho-D-glycerate 1-phosphotransferase (PHOSGLYPHOS-RXN)
   3-phospho-D-glycerate + ATP <=> 3-phospho-D-glyceroyl phosphate + ADP  (cytosol)
   Genes: (PITG_00132T0) or (PITG_05946T0) or (PITG_19932T0) or (PITG_09402T0) or (PITG_05314T0) or (PITG_02276T0 and PITG_13341T0 and PITG_02274T0 and PITG_02275T0) or (PITG_02425T0) or (PITG_15640T0)

9. ATP:D-glucose 6-phosphotransferase (GLUCOKIN-RXN)
   D-glucopyranose + ATP => D-glucopyranose 6-phosphate + ADP + H+  (cytosol)
   Genes: (PITG_06021T0 and PITG_06016T0 and PITG_06015T0 and PITG_06022T0 and PITG_06019T0 and PITG_21313T0) or (PITG_09540T0) or (PITG_02500T0) or (PITG_11565T0) or (PITG_03365T0) or (PITG_20465T0) or (PITG_06017T0)

10. D-Glucose-6-phosphate:NADP+ 1-oxoreductase (GLU6PDEHYDROG-RXN)
   D-glucopyranose 6-phosphate + NADP+ => 6-phospho D-glucono-1,5-lactone + NADPH + H+  (cytosol)
   Genes: (PITG_09281T0) or (PITG_15449T0) or (PITG_00146T0) or (PITG_08073T0) or (PITG_08598T0)

11. 6-Phospho-D-glucono-1,5-lactone lactonohydrolase (6PGLUCONOLACT-RXN)
   6-phospho D-glucono-1,5-lactone + H2O => H+ + D-gluconate 6-phosphate  (cytosol)
   Genes: (PITG_08598T0) or (PITG_08073T0) or (PITG_17350T0) or (PITG_02320T0 and PITG_05938T0 and PITG_02314T0 and PITG_02311T0) or (PITG_00146T0) or (PITG_02320T0 and PITG_02311T0 and PITG_02314T0)

12. Acetyl-CoA:orthophosphate acetyltransferase (PHOSACETYLTRANS-RXN)
   phosphate + acetyl-CoA <=> acetyl phosphate + coenzyme A  (cytosol)
   Genes: (PITG_19183T0) or (PITG_07574T0)

13. D-Ribulose-5-phosphate 3-epimerase (RIBULP3EPIM-RXN)
   D-ribulose 5-phosphate <=> D-xylulose 5-phosphate  (cytosol)
   Genes: PITG_03992T0 and PITG_20687T0

14. 2-Phospho-D-glycerate 2,3-phosphomutase (RXN-15513)
   2-phospho-D-glycerate <=> 3-phospho-D-glycerate  (cytosol)
   Genes: (PITG_02425T0) or (PITG_18080T0 and PITG_02939T0 and PITG_02951T0 and PITG_18079T0 and PITG_02940T0 and PITG_18076T0) or (PITG_21359T0 and PITG_04850T0) or (PITG_13749T0) or (PITG_03516T0) or (PITG_07400T0) or (PITG_03518T0 and PITG_03516T0) or (PITG_00806T0) or (PITG_02735T0) or (PITG_03518T0) or (PITG_02734T0) or (PITG_21697T0)